alpha-Linolenic acid metabolism - Sinorhizobium meliloti SM11
KEGG pathway smx00592
Organism: Sinorhizobium meliloti SM11 (Prokaryotes > Bacteria > Alphaproteobacteria > Sinorhizobium)
Derived from the reference map by orthology, which does not show that the pathway is active here.
Class: Metabolism > Lipid metabolism

## Reactions
- 3-Oxo-OPC8-CoA => OPC6-CoA. OPC6-CoA + Acetyl-CoA <=> CoA + 3-Oxo-OPC8-CoA (R07891, EC 2.3.1.16). Catalysed by acetyl-CoA acyltransferase: fadA5 (SM11_pC1218).
- 3-Oxo-OPC6-CoA => OPC4-CoA. OPC4-CoA + Acetyl-CoA <=> CoA + 3-Oxo-OPC6-CoA (R07895, EC 2.3.1.16). Catalysed by acetyl-CoA acyltransferase: fadA5.
- 3-Oxo-OPC4-CoA => (+)-7-Isojasmonic acid CoA. (+)-7-Isojasmonic acid CoA + Acetyl-CoA <=> CoA + 3-Oxo-OPC4-CoA (R07899, EC 2.3.1.16). Catalysed by acetyl-CoA acyltransferase: fadA5.
